AGORA2 Enterococcus faecalis UAA948, a genome-scale metabolic model of Enterococcus faecalis UAA948: subsystems with one or two reactions

1. 4-oxalocrotonate tautomerase, EC 5.3.2.6
   2-Hydroxymuconate <=> 4-Oxalocrotonate  (cytosol)
   Genes: U9G_RS16965
Subsystem: Benzoate degradation

1. 4-Nitrophenyl phosphate phosphohydrolase, EC 3.1.3.1, 3.1.3.2, 3.1.3.41
   4-nitrophenyl phosphate(2-) + Water => proton + hydrogenphosphate + 4-Hydroxynitrobenzene, p-Nitrophenol  (cytosol)
   Genes: U9G_RS17800
Subsystem: Aminobenzoate degradation

1. L-ascorbate 6-phosphate lactonase, EC 3.1.1.-
   L-ascorbate-6-phosphate + Water => 3-keto-L-gulonate-6-phosphate + proton  (cytosol)
   Genes: U9G_RS09840
Subsystem: Ascorbate and aldarate metabolism

1. biotin-carboxyl-carrier-protein:carbon-dioxide ligase (ADP-forming)
   Holocarboxylase (biotin covalent bound to Lys residue of apoC) + ATP + Bicarbonate => ADP + Carboxybiotin-carboxyl-carrier protein + proton + hydrogenphosphate  (cytosol)
   Genes: U9G_RS17075 and U9G_RS19240 and unknown gene and U9G_RS17065
Subsystem: Biotin metabolism

1. Glucose-1-Phosphate Thymidylyltransferase, EC 2.7.7.24
   dTTP + D-Glucose 1-phosphate + proton => dTDP-glucose(2-) + Diphosphate  (cytosol)
   Genes: U9G_RS14040
2. DTDPglucose 4, 6-Dehydratase, EC 4.2.1.46
   dTDP-glucose(2-) => dTDP-4-dehydro-6-deoxy-alpha-D-glucose(2-) + Water  (cytosol)
   Genes: U9G_RS14030 or U9G_RS13945
Subsystem: Nucleotide sugar metabolism

1. B-galactosidase (Lactulose)
   Water + Lactulose => D-Fructose + D-Galactose  (cytosol)
   Genes: 1158542.3.894_15.peg
Subsystem: Heparan sulfate degradation

1. glutamyl-tRNA reductase, EC 1.2.1.70
   L-Glutamyl-tRNA(Glu) + proton + Nicotinamide adenine dinucleotide phosphate - reduced => L-Glutamate 1-semialdehyde + Nicotinamide adenine dinucleotide phosphate + tRNA (Glu)  (cytosol)
2. Glutamyl-tRNA synthetase, EC 6.1.1.17
   ATP + L-glutamate + tRNA (Glu) => AMP + L-Glutamyl-tRNA(Glu) + Diphosphate  (cytosol)
   Genes: U9G_RS04425
Subsystem: tRNA Charging

1. GTP Cyclohydrolase I, EC 3.5.4.16
   GTP + Water => 7,8-dihydroneopterin 3-triphosphate(4-) + Formate + proton  (cytosol)
   Genes: 1158542.3.3088_1.peg
Subsystem: Tetrahydrobiopterin metabolism

1. Carboxylic Acid Dissociation, EC 4.2.1.1
   Carbon dioxide + Water <=> proton + Bicarbonate  (cytosol)
Subsystem: Miscellaneous

1. Cystathionine Gamma-Lyase, EC 4.4.1.1
   Water + selenomethionine <=> 2-Oxobutanoate + Methaneselenol + Ammonium  (cytosol)
   Genes: 1158542.3.466.peg
2. Selenophosphate Synthase, EC 2.7.9.3
   ATP + Water + Selenide => AMP + hydrogenphosphate + Selenophosphate  (cytosol)
   Genes: U9G_RS15270
Subsystem: Selenoamino acid metabolism

1. isochorismatase, EC 3.3.2.1
   Water + Isochorismate => 2,3-Dihydro-2,3-dihydroxybenzoate + Pyruvate  (cytosol)
   Genes: U9G_RS18605
Subsystem: Biosynthesis of siderophore group nonribosomal peptides

1. Oxaloacetate Decarboxylase, EC 1.1.1.38, 1.1.1.40, 4.1.1.-, 4.1.1.3
   proton + Oxaloacetate => Carbon dioxide + Pyruvate  (cytosol)
   Genes: U9G_RS04105 or U9G_RS04145 or U9G_RS04140 or U9G_RS04100
2. ATP:(R)-Glycerate 3-Phosphotransferase Ec:2.7.1.31
   ATP + D-glycerate => 3-Phospho-D-glycerate + ADP + proton  (cytosol)
   Genes: U9G_RS15630
Subsystem: Unassigned

1. Inorganic Diphosphatase, EC 3.6.1.1
   Water + Diphosphate => proton + 2 hydrogenphosphate  (cytosol)
   Genes: U9G_RS11915
Subsystem: Oxidative phosphorylation

1. RE1944, EC 2.3.1.65
   ATP + Lipoate <=> lipoyl-AMP(1-) + Diphosphate  (cytosol)
   Genes: U9G_RS07325 or U9G_RS16395
Subsystem: Lipoate metabolism

1. dTDP-4-dehydrorhamnose reductase, reversible, EC 1.1.1.133
   dTDP-4-dehydro-6-deoxy-L-mannose(2-) + proton + Nicotinamide adenine dinucleotide phosphate - reduced <=> dTDP-L-rhamnose + Nicotinamide adenine dinucleotide phosphate  (cytosol)
   Genes: U9G_RS14025
Subsystem: Lipopolysaccharide biosynthesis

1. Peptide-methionine thioredoxin-disulfide S-oxidoreductase
   Water + Peptide-L-methionine + Oxidized thioredoxin <=> Peptide-L-methionine (R)-S-oxide + Reduced thioredoxin  (cytosol)
   Genes: U9G_RS18930
Subsystem: Others

1. Thioredoxin reductase (EC 1.8.1.9)
   proton + Nicotinamide adenine dinucleotide phosphate - reduced + Oxidized thioredoxin <=> Nicotinamide adenine dinucleotide phosphate + Reduced thioredoxin  (cytosol)
   Genes: U9G_RS17225 or U9G_RS10920
Subsystem: Sulfur metabolism